AGORA2 Acinetobacter calcoaceticus subsp anitratus XM1570: Butanoate metabolism
Organism: Acinetobacter calcoaceticus subsp anitratus XM1570
15 reactions and 32 genes.

- Acetoacetyl-CoA + Acetate ⇌ Acetoacetate + Acetyl-CoA in the cytosol. Acetyl-CoA:acetoacetyl-CoA transferase, reversible (EC 2.8.3.8), encoded by B855_RS06515 and unknown gene.
- (R)-3-hydroxybutyrate + NAD+ ⇌ Acetoacetate + H+ + NADH in the cytosol. (R)-3-Hydroxybutanoate:NAD+ oxidoreductase (EC 1.1.1.30), encoded by B855_RS06470 or WP_017481171.1.
- (R)-Acetoin + CoA + NAD+ ⇌ Acetaldehyde + Acetyl-CoA + H+ + NADH in the cytosol. acetoin dehydrogenase complex (EC 2.3.1.190), encoded by B855_RS06630 and B855_RS06640 and B855_RS06635 and B855_RS06645.
- Acetate + Butanoyl-CoA ⇌ Acetyl-CoA + Butyrate in the cytosol. Acetyl-CoA:butyrate-CoA transferase, reversible (EC 2.8.3.8), encoded by B855_RS06515 and unknown gene.
- H+ + trans-Hex-2-enoyl-CoA + NADH ⇌ Hexanoyl-CoA (n-C6:0CoA) + NAD+ in the cytosol. acyl-CoA dehydrogenase (hexanoyl-CoA) (EC 1.3.8.1), encoded by B855_RS05505.
- R R 2 3 Butanediol + NAD+ ⇌ (R)-Acetoin + H+ + NADH in the cytosol. R R butanediol dehydrogenase (EC 1.1.1.4), encoded by B855_RS06620.
- FAD + glutaryl-CoA(5-) + H+ → crotonoyl-CoA(4-) + CO2 + FADH2 in the cytosol. glutaryl-CoA dehydrogenase (EC 1.3.8.6), encoded by B855_RS07200.
- crotonoyl-CoA(4-) + H+ + NADH ⇌ Butanoyl-CoA + NAD+ in the cytosol. acyl-CoA dehydrogenase (butanoyl-CoA) (EC 1.3.8.1), encoded by B855_RS05505 or (B855_RS10865 or B855_RS19795 or B855_RS10920 or B855_RS09230 or B855_RS02915 or B855_RS18540 or B855_RS18470 or B855_RS11890 or B855_RS03285 or B855_RS17735 or B855_RS03995).
- Butanoyl-CoA + FAD → crotonoyl-CoA(4-) + FADH2 in the cytosol. acyl-CoA dehydrogenase (butanoyl-CoA), encoded by WP_017481558.1 or B855_RS10995.
- Hydroxymethylglutaryl-CoA → Acetoacetate + Acetyl-CoA in the cytosol. Hydroxymethylglutaryl-CoA lyase (EC 4.1.3.4), encoded by WP_017481554.1 or B855_RS10975.
- D-Malate + NAD+ → CO2 + NADH + Pyruvate in the cytosol. malate decarboxylating oxidoreductase (decarboxylating) (EC 1.1.1.83), encoded by B855_RS07900 and B855_RS07900.
- Acetoacetyl-CoA + H+ + NADPH → (S)-3-hydroxybutanoyl-CoA(4-) + NADP+ in the cytosol. acetoacetyl-CoA reductase reversible, encoded by B855_RS10905 or B855_RS10905.
- (S)-3-hydroxybutanoyl-CoA(4-) ⇌ (R)-3-hydroxybutanoyl-CoA(4-) in the cytosol. (S)-3-Hydroxybutanoyl-coa[c] 3-epimerase (EC 5.1.2.3), encoded by (B855_RS17150 or B855_RS14790) or (B855_RS17150 or B855_RS14790).
- (S,S)-2,3-Butanediol + NAD+ ⇌ (S)-Acetoin + H+ + NADH in the cytosol. (S,S)-Butane-2,3-diol:NAD+ oxidoreductase (EC 1.1.1.76), encoded by B855_RS06620 or B855_RS06625.
- H2O + NAD+ + Succinic semialdehyde ⇌ 2 H+ + NADH + Succinate in the cytosol. succinate-semialdehyde dehydrogenase (NAD), reversible (EC 1.2.1.16, 1.2.1.24), encoded by WP_017481081.1 or WP_017482328.1.

Genes: B855_RS17150, B855_RS14790, B855_RS06515, B855_RS05505, B855_RS10865, B855_RS19795, B855_RS10920, B855_RS09230, B855_RS02915, B855_RS18540, B855_RS18470, B855_RS11890, B855_RS03285, B855_RS17735, B855_RS03995, WP_017481558.1, B855_RS10995, B855_RS06630, B855_RS06640, B855_RS06635, B855_RS06645, B855_RS06470, WP_017481171.1, B855_RS06620, B855_RS07200, WP_017481554.1, B855_RS10975, B855_RS07900, B855_RS10905, B855_RS06625, WP_017481081.1, WP_017482328.1